One subsystem of 29394.0 (lanl/friendlyNets), a genome-scale metabolic model of Dolosigranulum pigrum: 7 reactions and 7 genes.
The model file names no subsystems; reactions are grouped by the subsystem or pathway that their identifiers have in BiGG, VMH, KEGG or MetaCyc, so a group may be only a fragment of its pathway.

reaction | equation | compartment | EC | gene rule | PMID
ATP:thiamine diphosphotransferase | Thiamin + ATP → AMP + TPP + H+ | cytosol | 2.7.6.2 | WP_112788249.1 | -
Thiamin hydrolase | H2O + Thiamin → 4-Methyl-5--2-hydroxyethyl-thiazole + H+ + Toxopyrimidine | cytosol | 3.5.99.2 | WP_004634898.1 or WP_112788042.1 | -
ATP:4-amino-5-hydroxymethyl-2-methylpyrimidine 5-phosphotransferase | Toxopyrimidine + ATP → 4-Amino-5-phosphomethyl-2-methylpyrimidine + ADP + H+ | cytosol | 2.7.1.49 | WP_112788339.1 or WP_112788577.1 or WP_112788339.1 | -
ATP:4-amino-2-methyl-5-phosphomethylpyrimidine phosphotransferase | ATP + H+ + 4-Amino-5-phosphomethyl-2-methylpyrimidine → ADP + 4-Amino-2-methyl-5-diphosphomethylpyrimidine | cytosol | 2.7.4.7 | WP_112788577.1 or WP_112788339.1 | -
2-methyl-4-amino-5-hydroxymethylpyrimidine-diphosphate:4-methyl-5-(2-phosphoethyl)-thiazole 2-methyl-4-aminopyridine-5-methenyltransferase | 4-Methyl-5--2-phosphoethyl-thiazole + 4-Amino-2-methyl-5-diphosphomethylpyrimidine → Thiamine phosphate + PPi | cytosol | 2.5.1.3 | WP_112788320.1 | -
thiamine-phosphate diphosphorylase | 2-(2-Carboxy-4-methylthiazol-5-yl)ethyl phosphate + 2 H+ + 4-Amino-2-methyl-5-diphosphomethylpyrimidine → CO2 + PPi + Thiamine phosphate | cytosol | 2.5.1.3 | WP_112788320.1 | -
ATP:4-methyl-5-(2-hydroxyethyl)-thiazole 2-phosphotransferase | ATP + 4-Methyl-5--2-hydroxyethyl-thiazole → ADP + H+ + 4-Methyl-5--2-phosphoethyl-thiazole | cytosol | 2.7.1.50 | WP_004636131.1 | -

Genes: WP_112788320.1, WP_112788339.1, WP_112788577.1, WP_112788249.1, WP_004634898.1, WP_112788042.1, WP_004636131.1

Subsystem: Thiamine metabolism